A KEGG organism pathway
Organism: Streptomyces malaysiensis subsp. malaysiensis CGMCC0516 (Prokaryotes > Bacteria > Actinomycetota > Streptomyces)
Derived from the reference map by orthology, which does not show that the pathway is active here.
Only part of this genome's gene assignments is listed here.

## Reaction sequence 1
(1) Acetyl-[acyl-carrier protein] + Malonyl-[acyl-carrier protein] => Acetoacetyl-[acp]. Acetyl-[acyl-carrier protein] + Malonyl-[acyl-carrier protein] <=> Acetoacetyl-[acp] + CO2 + Acyl-carrier protein (R04355, EC 2.3.1.179). Catalysed by 3-oxoacyl-[acyl-carrier-protein] synthase II: BV401_15300, BV401_18175, BV401_18200, BV401_18205, BV401_18215, BV401_18220, BV401_18225, BV401_32920, BV401_32930.
(2) Acetoacetyl-[acp] => (3R)-3-Hydroxybutanoyl-[acyl-carrier protein]. (3R)-3-Hydroxybutanoyl-[acyl-carrier protein] + NADP+ <=> Acetoacetyl-[acp] + NADPH + H+ (R04533, EC 1.1.1.100). Catalysed by 3-oxoacyl-[acyl-carrier protein] reductase: BV401_00610, BV401_02785, BV401_05490, BV401_06540, BV401_06990, BV401_09875, BV401_12295, BV401_12430, BV401_17100, BV401_17475, BV401_17990, BV401_18150, BV401_27220, BV401_32965, BV401_39375.
(3) (3R)-3-Hydroxybutanoyl-[acyl-carrier protein] => But-2-enoyl-[acyl-carrier protein]. (3R)-3-Hydroxybutanoyl-[acyl-carrier protein] <=> But-2-enoyl-[acyl-carrier protein] + H2O (R04428, EC 4.2.1.59). Catalysed by 3-hydroxyacyl-[acyl-carrier-protein] dehydratase: BV401_18155, BV401_18160, BV401_32955, BV401_32960.
(4) But-2-enoyl-[acyl-carrier protein] => Butyryl-[acp]. Butyryl-[acp] + NAD+ <=> But-2-enoyl-[acyl-carrier protein] + NADH + H+ (R04429, EC 1.3.1.9). Catalysed by enoyl-[acyl-carrier protein] reductase II: BV401_07990. Alternatively: Butyryl-[acp] + NADP+ <=> But-2-enoyl-[acyl-carrier protein] + NADPH + H+ (R04430, EC 1.3.1.104). Catalysed by enoyl-[acyl-carrier protein] reductase III: BV401_18195.
(5) Butyryl-[acp] + Malonyl-[acyl-carrier protein] => 3-Oxohexanoyl-[acp]. Butyryl-[acp] + Malonyl-[acyl-carrier protein] <=> 3-Oxohexanoyl-[acp] + CO2 + Acyl-carrier protein (R04952, EC 2.3.1.179). Catalysed by 3-oxoacyl-[acyl-carrier-protein] synthase II: BV401_15300, BV401_18175, BV401_18200, BV401_18205, BV401_18215, BV401_18220, BV401_18225, BV401_32920, BV401_32930.
(6) 3-Oxohexanoyl-[acp] => (3R)-3-Hydroxyhexanoyl-[acyl-carrier protein]. (3R)-3-Hydroxyhexanoyl-[acyl-carrier protein] + NADP+ <=> 3-Oxohexanoyl-[acp] + NADPH + H+ (R04953, EC 1.1.1.100). Catalysed by 3-oxoacyl-[acyl-carrier protein] reductase: BV401_00610, BV401_02785, BV401_05490, BV401_06540, BV401_06990, BV401_09875, BV401_12295, BV401_12430, BV401_17100, BV401_17475, BV401_17990, BV401_18150, BV401_27220, BV401_32965, BV401_39375.
(7) (3R)-3-Hydroxyhexanoyl-[acyl-carrier protein] => trans-Hex-2-enoyl-[acp]. (3R)-3-Hydroxyhexanoyl-[acyl-carrier protein] <=> trans-Hex-2-enoyl-[acp] + H2O (R04954, EC 4.2.1.59). Catalysed by 3-hydroxyacyl-[acyl-carrier-protein] dehydratase: BV401_18155, BV401_18160, BV401_32955, BV401_32960.
(8) trans-Hex-2-enoyl-[acp] => Hexanoyl-[acp]. Hexanoyl-[acp] + NAD+ <=> trans-Hex-2-enoyl-[acp] + NADH + H+ (R04955, EC 1.3.1.9). Catalysed by enoyl-[acyl-carrier protein] reductase II: BV401_07990. Alternatively: Hexanoyl-[acp] + NADP+ <=> trans-Hex-2-enoyl-[acp] + NADPH + H+ (R04956, EC 1.3.1.104). Catalysed by enoyl-[acyl-carrier protein] reductase III: BV401_18195.
(9) Hexanoyl-[acp] + Malonyl-[acyl-carrier protein] => 3-Oxooctanoyl-[acp]. Hexanoyl-[acp] + Malonyl-[acyl-carrier protein] <=> 3-Oxooctanoyl-[acp] + CO2 + Acyl-carrier protein (R04957, EC 2.3.1.179). Catalysed by 3-oxoacyl-[acyl-carrier-protein] synthase II: BV401_15300, BV401_18175, BV401_18200, BV401_18205, BV401_18215, BV401_18220, BV401_18225, BV401_32920, BV401_32930.
(10) 3-Oxooctanoyl-[acp] => (3R)-3-Hydroxyoctanoyl-[acyl-carrier protein]. (3R)-3-Hydroxyoctanoyl-[acyl-carrier protein] + NADP+ <=> 3-Oxooctanoyl-[acp] + NADPH + H+ (R04536, EC 1.1.1.100). Catalysed by 3-oxoacyl-[acyl-carrier protein] reductase: BV401_00610, BV401_02785, BV401_05490, BV401_06540, BV401_06990, BV401_09875, BV401_12295, BV401_12430, BV401_17100, BV401_17475, BV401_17990, BV401_18150, BV401_27220, BV401_32965, BV401_39375.
(11) (3R)-3-Hydroxyoctanoyl-[acyl-carrier protein] => trans-Oct-2-enoyl-[acp]. (3R)-3-Hydroxyoctanoyl-[acyl-carrier protein] <=> trans-Oct-2-enoyl-[acp] + H2O (R04537, EC 4.2.1.59). Catalysed by 3-hydroxyacyl-[acyl-carrier-protein] dehydratase: BV401_18155, BV401_18160, BV401_32955, BV401_32960.
(12) trans-Oct-2-enoyl-[acp] => Octanoyl-[acp]. Octanoyl-[acp] + NAD+ <=> trans-Oct-2-enoyl-[acp] + NADH + H+ (R04958, EC 1.3.1.9). Catalysed by enoyl-[acyl-carrier protein] reductase II: BV401_07990. Alternatively: Octanoyl-[acp] + NADP+ <=> trans-Oct-2-enoyl-[acp] + NADPH + H+ (R04959, EC 1.3.1.104). Catalysed by enoyl-[acyl-carrier protein] reductase III: BV401_18195.
(13) Octanoyl-[acp] + Malonyl-[acyl-carrier protein] => 3-Oxodecanoyl-[acp]. Octanoyl-[acp] + Malonyl-[acyl-carrier protein] <=> 3-Oxodecanoyl-[acp] + CO2 + Acyl-carrier protein (R04960, EC 2.3.1.179). Catalysed by 3-oxoacyl-[acyl-carrier-protein] synthase II: BV401_15300, BV401_18175, BV401_18200, BV401_18205, BV401_18215, BV401_18220, BV401_18225, BV401_32920, BV401_32930.
(14) 3-Oxodecanoyl-[acp] => (3R)-3-Hydroxydecanoyl-[acyl-carrier protein]. (3R)-3-Hydroxydecanoyl-[acyl-carrier protein] + NADP+ <=> 3-Oxodecanoyl-[acp] + NADPH (R04534, EC 1.1.1.100). Catalysed by 3-oxoacyl-[acyl-carrier protein] reductase: BV401_00610, BV401_02785, BV401_05490, BV401_06540, BV401_06990, BV401_09875, BV401_12295, BV401_12430, BV401_17100, BV401_17475, BV401_17990, BV401_18150, BV401_27220, BV401_32965, BV401_39375.
(15) (3R)-3-Hydroxydecanoyl-[acyl-carrier protein] => trans-Dec-2-enoyl-[acp]. (3R)-3-Hydroxydecanoyl-[acyl-carrier protein] <=> trans-Dec-2-enoyl-[acp] + H2O (R04535, EC 4.2.1.59). Catalysed by 3-hydroxyacyl-[acyl-carrier-protein] dehydratase: BV401_18155, BV401_18160, BV401_32955, BV401_32960.
(16) trans-Dec-2-enoyl-[acp] => Decanoyl-[acp]. Decanoyl-[acp] + NAD+ <=> trans-Dec-2-enoyl-[acp] + NADH + H+ (R04961, EC 1.3.1.9). Catalysed by enoyl-[acyl-carrier protein] reductase II: BV401_07990. Alternatively: Decanoyl-[acp] + NADP+ <=> trans-Dec-2-enoyl-[acp] + NADPH + H+ (R04962, EC 1.3.1.104). Catalysed by enoyl-[acyl-carrier protein] reductase III: BV401_18195.
(17) Decanoyl-[acp] + Malonyl-[acyl-carrier protein] => 3-Oxododecanoyl-[acp]. Decanoyl-[acp] + Malonyl-[acyl-carrier protein] <=> 3-Oxododecanoyl-[acp] + CO2 + Acyl-carrier protein (R04963, EC 2.3.1.179). Catalysed by 3-oxoacyl-[acyl-carrier-protein] synthase II: BV401_15300, BV401_18175, BV401_18200, BV401_18205, BV401_18215, BV401_18220, BV401_18225, BV401_32920, BV401_32930.
(18) 3-Oxododecanoyl-[acp] => (3R)-3-Hydroxydodecanoyl-[acyl-carrier protein]. (3R)-3-Hydroxydodecanoyl-[acyl-carrier protein] + NADP+ <=> 3-Oxododecanoyl-[acp] + NADPH + H+ (R04964, EC 1.1.1.100). Catalysed by 3-oxoacyl-[acyl-carrier protein] reductase: BV401_00610, BV401_02785, BV401_05490, BV401_06540, BV401_06990, BV401_09875, BV401_12295, BV401_12430, BV401_17100, BV401_17475, BV401_17990, BV401_18150, BV401_27220, BV401_32965, BV401_39375.
(19) (3R)-3-Hydroxydodecanoyl-[acyl-carrier protein] => trans-Dodec-2-enoyl-[acp]. (3R)-3-Hydroxydodecanoyl-[acyl-carrier protein] <=> trans-Dodec-2-enoyl-[acp] + H2O (R04965, EC 4.2.1.59). Catalysed by 3-hydroxyacyl-[acyl-carrier-protein] dehydratase: BV401_18155, BV401_18160, BV401_32955, BV401_32960.
(20) trans-Dodec-2-enoyl-[acp] => Dodecanoyl-[acyl-carrier protein]. Dodecanoyl-[acyl-carrier protein] + NAD+ <=> trans-Dodec-2-enoyl-[acp] + NADH + H+ (R04724, EC 1.3.1.9). Catalysed by enoyl-[acyl-carrier protein] reductase II: BV401_07990. Alternatively: Dodecanoyl-[acyl-carrier protein] + NADP+ <=> trans-Dodec-2-enoyl-[acp] + NADPH + H+ (R04725, EC 1.3.1.104). Catalysed by enoyl-[acyl-carrier protein] reductase III: BV401_18195.
(21) Dodecanoyl-[acyl-carrier protein] + Malonyl-[acyl-carrier protein] => 3-Oxotetradecanoyl-[acp]. Dodecanoyl-[acyl-carrier protein] + Malonyl-[acyl-carrier protein] <=> 3-Oxotetradecanoyl-[acp] + CO2 + Acyl-carrier protein (R04726, EC 2.3.1.179). Catalysed by 3-oxoacyl-[acyl-carrier-protein] synthase II: BV401_15300, BV401_18175, BV401_18200, BV401_18205, BV401_18215, BV401_18220, BV401_18225, BV401_32920, BV401_32930.
(22) 3-Oxotetradecanoyl-[acp] => (3R)-3-Hydroxytetradecanoyl-[acyl-carrier protein]. (3R)-3-Hydroxytetradecanoyl-[acyl-carrier protein] + NADP+ <=> 3-Oxotetradecanoyl-[acp] + NADPH + H+ (R04566, EC 1.1.1.100). Catalysed by 3-oxoacyl-[acyl-carrier protein] reductase: BV401_00610, BV401_02785, BV401_05490, BV401_06540, BV401_06990, BV401_09875, BV401_12295, BV401_12430, BV401_17100, BV401_17475, BV401_17990, BV401_18150, BV401_27220, BV401_32965, BV401_39375.
(23) (3R)-3-Hydroxytetradecanoyl-[acyl-carrier protein] => trans-Tetradec-2-enoyl-[acp]. (3R)-3-Hydroxytetradecanoyl-[acyl-carrier protein] <=> trans-Tetradec-2-enoyl-[acp] + H2O (R04568, EC 4.2.1.59). Catalysed by 3-hydroxyacyl-[acyl-carrier-protein] dehydratase: BV401_18155, BV401_18160, BV401_32955, BV401_32960.
(24) trans-Tetradec-2-enoyl-[acp] => Tetradecanoyl-[acp]. Tetradecanoyl-[acp] + NAD+ <=> trans-Tetradec-2-enoyl-[acp] + NADH + H+ (R04966, EC 1.3.1.9). Catalysed by enoyl-[acyl-carrier protein] reductase II: BV401_07990. Alternatively: Tetradecanoyl-[acp] + NADP+ <=> trans-Tetradec-2-enoyl-[acp] + NADPH + H+ (R04967, EC 1.3.1.104). Catalysed by enoyl-[acyl-carrier protein] reductase III: BV401_18195.
(25) Tetradecanoyl-[acp] + Malonyl-[acyl-carrier protein] => 3-Oxohexadecanoyl-[acp]. Tetradecanoyl-[acp] + Malonyl-[acyl-carrier protein] <=> 3-Oxohexadecanoyl-[acp] + CO2 + Acyl-carrier protein (R04968, EC 2.3.1.179). Catalysed by 3-oxoacyl-[acyl-carrier-protein] synthase II: BV401_15300, BV401_18175, BV401_18200, BV401_18205, BV401_18215, BV401_18220, BV401_18225, BV401_32920, BV401_32930.
(26) 3-Oxohexadecanoyl-[acp] => (3R)-3-Hydroxypalmitoyl-[acyl-carrier protein]. (3R)-3-Hydroxypalmitoyl-[acyl-carrier protein] + NADP+ <=> 3-Oxohexadecanoyl-[acp] + NADPH + H+ (R04543, EC 1.1.1.100). Catalysed by 3-oxoacyl-[acyl-carrier protein] reductase: BV401_00610, BV401_02785, BV401_05490, BV401_06540, BV401_06990, BV401_09875, BV401_12295, BV401_12430, BV401_17100, BV401_17475, BV401_17990, BV401_18150, BV401_27220, BV401_32965, BV401_39375.
(27) (3R)-3-Hydroxypalmitoyl-[acyl-carrier protein] => trans-Hexadec-2-enoyl-[acp]. (3R)-3-Hydroxypalmitoyl-[acyl-carrier protein] <=> trans-Hexadec-2-enoyl-[acp] + H2O (R04544, EC 4.2.1.59). Catalysed by 3-hydroxyacyl-[acyl-carrier-protein] dehydratase: BV401_18155, BV401_18160, BV401_32955, BV401_32960.
(28) trans-Hexadec-2-enoyl-[acp] => Hexadecanoyl-[acp]. Hexadecanoyl-[acp] + NAD+ <=> trans-Hexadec-2-enoyl-[acp] + NADH + H+ (R04969, EC 1.3.1.9). Catalysed by enoyl-[acyl-carrier protein] reductase II: BV401_07990. Alternatively: Hexadecanoyl-[acp] + NADP+ <=> trans-Hexadec-2-enoyl-[acp] + NADPH + H+ (R04970, EC 1.3.1.104). Catalysed by enoyl-[acyl-carrier protein] reductase III: BV401_18195.

## Reaction sequence 2 (genes listed for only part of it)
(1) Palmitoyl-CoA => trans-Hexadec-2-enoyl-CoA. Palmitoyl-CoA + FAD <=> trans-Hexadec-2-enoyl-CoA + FADH2 (R01279, EC 1.3.8.7, 1.3.8.8). Catalysed by acyl-CoA dehydrogenase: BV401_03635, BV401_11490; long-chain-acyl-CoA dehydrogenase: BV401_17670.
(2) trans-Hexadec-2-enoyl-CoA <=> (S)-3-Hydroxyhexadecanoyl-CoA. (S)-3-Hydroxyhexadecanoyl-CoA <=> trans-Hexadec-2-enoyl-CoA + H2O (R04738, EC 4.2.1.17). Catalysed by enoyl-CoA hydratase: BV401_30965; 3-hydroxyacyl-CoA dehydrogenase / enoyl-CoA hydratase / 3-hydroxybutyryl-CoA epimerase: BV401_35545.
(3) (S)-3-Hydroxyhexadecanoyl-CoA <=> 3-Oxopalmitoyl-CoA. (S)-3-Hydroxyhexadecanoyl-CoA + NAD+ <=> 3-Oxopalmitoyl-CoA + NADH + H+ (R04737, EC 1.1.1.35). Catalysed by 3-hydroxyacyl-CoA dehydrogenase / enoyl-CoA hydratase / 3-hydroxybutyryl-CoA epimerase: BV401_35545.
(4) 3-Oxopalmitoyl-CoA <=> Tetradecanoyl-CoA + Acetyl-CoA. Tetradecanoyl-CoA + Acetyl-CoA <=> CoA + 3-Oxopalmitoyl-CoA (R03991, EC 2.3.1.16). Catalysed by acetyl-CoA acyltransferase: BV401_33340.
(5) Tetradecanoyl-CoA => trans-Tetradec-2-enoyl-CoA. Tetradecanoyl-CoA + FAD <=> trans-Tetradec-2-enoyl-CoA + FADH2 (R03990, EC 1.3.8.7, 1.3.8.8). Catalysed by acyl-CoA dehydrogenase: BV401_03635, BV401_11490; long-chain-acyl-CoA dehydrogenase: BV401_17670.
(6) trans-Tetradec-2-enoyl-CoA <=> (S)-3-Hydroxytetradecanoyl-CoA. (S)-3-Hydroxytetradecanoyl-CoA <=> trans-Tetradec-2-enoyl-CoA + H2O (R04740, EC 4.2.1.17). Catalysed by enoyl-CoA hydratase: BV401_30965; 3-hydroxyacyl-CoA dehydrogenase / enoyl-CoA hydratase / 3-hydroxybutyryl-CoA epimerase: BV401_35545.
(7) (S)-3-Hydroxytetradecanoyl-CoA <=> 3-Oxotetradecanoyl-CoA. (S)-3-Hydroxytetradecanoyl-CoA + NAD+ <=> 3-Oxotetradecanoyl-CoA + NADH (R04739, EC 1.1.1.35). Catalysed by 3-hydroxyacyl-CoA dehydrogenase / enoyl-CoA hydratase / 3-hydroxybutyryl-CoA epimerase: BV401_35545.
(8) 3-Oxotetradecanoyl-CoA <=> Lauroyl-CoA + Acetyl-CoA. Lauroyl-CoA + Acetyl-CoA <=> CoA + 3-Oxotetradecanoyl-CoA (R03858, EC 2.3.1.16). Catalysed by acetyl-CoA acyltransferase: BV401_33340.
(9) Lauroyl-CoA => 2-trans-Dodecenoyl-CoA. Lauroyl-CoA + FAD <=> 2-trans-Dodecenoyl-CoA + FADH2 (R03857, EC 1.3.8.7, 1.3.8.8). Catalysed by acyl-CoA dehydrogenase: BV401_03635, BV401_11490; long-chain-acyl-CoA dehydrogenase: BV401_17670.
(10) 2-trans-Dodecenoyl-CoA <=> (S)-3-Hydroxydodecanoyl-CoA. (S)-3-Hydroxydodecanoyl-CoA <=> 2-trans-Dodecenoyl-CoA + H2O (R04170, EC 4.2.1.17). Catalysed by enoyl-CoA hydratase: BV401_30965; 3-hydroxyacyl-CoA dehydrogenase / enoyl-CoA hydratase / 3-hydroxybutyryl-CoA epimerase: BV401_35545.
(11) (S)-3-Hydroxydodecanoyl-CoA <=> 3-Oxododecanoyl-CoA. (S)-3-Hydroxydodecanoyl-CoA + NAD+ <=> 3-Oxododecanoyl-CoA + NADH + H+ (R04741, EC 1.1.1.35). Catalysed by 3-hydroxyacyl-CoA dehydrogenase / enoyl-CoA hydratase / 3-hydroxybutyryl-CoA epimerase: BV401_35545.
(12) 3-Oxododecanoyl-CoA <=> Decanoyl-CoA + Acetyl-CoA. Decanoyl-CoA + Acetyl-CoA <=> CoA + 3-Oxododecanoyl-CoA (R04742, EC 2.3.1.16). Catalysed by acetyl-CoA acyltransferase: BV401_33340.
(13) Decanoyl-CoA => trans-Dec-2-enoyl-CoA. Decanoyl-CoA + FAD <=> trans-Dec-2-enoyl-CoA + FADH2 (R04754, EC 1.3.8.7, 1.3.8.8). Catalysed by acyl-CoA dehydrogenase: BV401_03635, BV401_11490; long-chain-acyl-CoA dehydrogenase: BV401_17670.
(14) trans-Dec-2-enoyl-CoA <=> (S)-Hydroxydecanoyl-CoA. (S)-Hydroxydecanoyl-CoA <=> trans-Dec-2-enoyl-CoA + H2O (R04744, EC 4.2.1.17). Catalysed by enoyl-CoA hydratase: BV401_30965; 3-hydroxyacyl-CoA dehydrogenase / enoyl-CoA hydratase / 3-hydroxybutyryl-CoA epimerase: BV401_35545.
(15) (S)-Hydroxydecanoyl-CoA <=> 3-Oxodecanoyl-CoA. Reaction R04743.
(16) 3-Oxodecanoyl-CoA <=> Octanoyl-CoA + Acetyl-CoA. Octanoyl-CoA + Acetyl-CoA <=> CoA + 3-Oxodecanoyl-CoA (R03778, EC 2.3.1.16). Catalysed by acetyl-CoA acyltransferase: BV401_33340.
(17) Octanoyl-CoA => trans-Oct-2-enoyl-CoA. Octanoyl-CoA + FAD <=> trans-Oct-2-enoyl-CoA + FADH2 (R03777, EC 1.3.8.7, 1.3.8.8). Catalysed by acyl-CoA dehydrogenase: BV401_03635, BV401_11490; long-chain-acyl-CoA dehydrogenase: BV401_17670.
(18) trans-Oct-2-enoyl-CoA <=> (S)-3-Hydroxyoctanoyl-CoA. (S)-3-Hydroxyoctanoyl-CoA <=> trans-Oct-2-enoyl-CoA + H2O (R04746, EC 4.2.1.17). Catalysed by enoyl-CoA hydratase: BV401_30965; 3-hydroxyacyl-CoA dehydrogenase / enoyl-CoA hydratase / 3-hydroxybutyryl-CoA epimerase: BV401_35545.
(19) (S)-3-Hydroxyoctanoyl-CoA <=> 3-Oxooctanoyl-CoA. (S)-3-Hydroxyoctanoyl-CoA + NAD+ <=> 3-Oxooctanoyl-CoA + NADH + H+ (R04745, EC 1.1.1.35). Catalysed by 3-hydroxyacyl-CoA dehydrogenase / enoyl-CoA hydratase / 3-hydroxybutyryl-CoA epimerase: BV401_35545.
(20) 3-Oxooctanoyl-CoA <=> Hexanoyl-CoA + Acetyl-CoA. Hexanoyl-CoA + Acetyl-CoA <=> CoA + 3-Oxooctanoyl-CoA (R04747, EC 2.3.1.16). Catalysed by acetyl-CoA acyltransferase: BV401_33340.
(21) Hexanoyl-CoA => trans-Hex-2-enoyl-CoA. Hexanoyl-CoA + FAD <=> trans-Hex-2-enoyl-CoA + FADH2 (R04751, EC 1.3.8.7, 1.3.8.8). Catalysed by acyl-CoA dehydrogenase: BV401_03635, BV401_11490; long-chain-acyl-CoA dehydrogenase: BV401_17670.
(22) trans-Hex-2-enoyl-CoA <=> (S)-Hydroxyhexanoyl-CoA. (S)-Hydroxyhexanoyl-CoA <=> trans-Hex-2-enoyl-CoA + H2O (R04749, EC 4.2.1.17). Catalysed by enoyl-CoA hydratase: BV401_30965; 3-hydroxyacyl-CoA dehydrogenase / enoyl-CoA hydratase / 3-hydroxybutyryl-CoA epimerase: BV401_35545.
(23) (S)-Hydroxyhexanoyl-CoA <=> 3-Oxohexanoyl-CoA. (S)-Hydroxyhexanoyl-CoA + NAD+ <=> 3-Oxohexanoyl-CoA + NADH + H+ (R04748, EC 1.1.1.35). Catalysed by 3-hydroxyacyl-CoA dehydrogenase / enoyl-CoA hydratase / 3-hydroxybutyryl-CoA epimerase: BV401_35545.
(24) 3-Oxohexanoyl-CoA <=> Butanoyl-CoA + Acetyl-CoA. Acetyl-CoA + Butanoyl-CoA <=> CoA + 3-Oxohexanoyl-CoA (R01177, EC 2.3.1.16, 2.3.1.9). Catalysed by acetyl-CoA C-acetyltransferase: BV401_07445, BV401_14830, BV401_19460, BV401_30545, BV401_35540, BV401_39385; acetyl-CoA acyltransferase: BV401_33340.
(25) Butanoyl-CoA <=> Crotonoyl-CoA. Butanoyl-CoA + FAD <=> FADH2 + Crotonoyl-CoA (R01175, EC 1.3.8.7). Catalysed by acyl-CoA dehydrogenase: BV401_03635, BV401_11490.
(26) Crotonoyl-CoA <=> (S)-3-Hydroxybutanoyl-CoA. (S)-3-Hydroxybutanoyl-CoA <=> Crotonoyl-CoA + H2O (R03026, EC 4.2.1.17). Catalysed by enoyl-CoA hydratase: BV401_30965; 3-hydroxyacyl-CoA dehydrogenase / enoyl-CoA hydratase / 3-hydroxybutyryl-CoA epimerase: BV401_35545.
(27) (S)-3-Hydroxybutanoyl-CoA <=> Acetoacetyl-CoA. (S)-3-Hydroxybutanoyl-CoA + NAD+ <=> Acetoacetyl-CoA + NADH + H+ (R01975, EC 1.1.1.35). Catalysed by 3-hydroxyacyl-CoA dehydrogenase / enoyl-CoA hydratase / 3-hydroxybutyryl-CoA epimerase: BV401_35545.
(28) Acetoacetyl-CoA <=> Acetyl-CoA. 2 Acetyl-CoA <=> CoA + Acetoacetyl-CoA (R00238, EC 2.3.1.16, 2.3.1.9). Catalysed by acetyl-CoA C-acetyltransferase: BV401_07445, BV401_14830, BV401_19460, BV401_30545, BV401_35540, BV401_39385; acetyl-CoA acyltransferase: BV401_33340.

## Reaction sequence 3 (genes listed for only part of it)
(1) Acetyl-CoA => Malonyl-CoA. ATP + Acetyl-CoA + HCO3- <=> ADP + Orthophosphate + Malonyl-CoA (R00742, EC 6.4.1.2). Catalysed by acetyl-CoA/propionyl-CoA/long-chain acyl-CoA carboxylase, biotin carboxylase, biotin carboxyl carrier protein: BV401_10285, BV401_18135, BV401_19675.
(2) Malonyl-CoA => Malonyl-[acyl-carrier protein]. Malonyl-CoA + Acyl-carrier protein <=> CoA + Malonyl-[acyl-carrier protein] (R01626, EC 2.3.1.39). Catalysed by [acyl-carrier-protein] S-malonyltransferase: BV401_00065, BV401_01015, BV401_05360, BV401_06385, BV401_15285, BV401_17080, BV401_18170.
(3) From the substrate of step 1: Acetyl-CoA => Acetyl-[acyl-carrier protein]. Reaction R01624.
(4) Acetyl-[acyl-carrier protein] + Malonyl-[acyl-carrier protein] => Acetoacetyl-[acp]. Reaction R04355 (BV401_15300, BV401_18175, BV401_18200, BV401_18205, BV401_18215, BV401_18220, BV401_18225, BV401_32920, BV401_32930), as in step 1 of reaction sequence 1.
* Alternative to steps 3-4: Acetyl-CoA + Malonyl-[acyl-carrier protein] => Acetoacetyl-[acp]. Acetyl-CoA + Malonyl-[acyl-carrier protein] <=> Acetoacetyl-[acp] + CoA + CO2 (R10707, EC 2.3.1.180). Catalysed by 3-oxoacyl-[acyl-carrier-protein] synthase III: BV401_09645, BV401_15290, BV401_29905, BV401_33060.

## Further reactions
* Hexadecanoic acid => Palmitoyl-CoA. ATP + Hexadecanoic acid + CoA <=> AMP + Palmitoyl-CoA + Diphosphate (R01280, EC 6.2.1.3). Catalysed by long-chain-fatty-acid---CoA ligase: BV401_00480, BV401_05375, BV401_07435, BV401_07480, BV401_10050, BV401_10370, BV401_11500, BV401_13800, BV401_16370, BV401_17060, BV401_28550.
* Hexadecanoyl-[acp] => 3-Oxostearoyl-[acp]. Hexadecanoyl-[acp] + Malonyl-[acyl-carrier protein] <=> 3-Oxostearoyl-[acp] + Acyl-carrier protein + CO2 (R07762, EC 2.3.1.179). Catalysed by 3-oxoacyl-[acyl-carrier-protein] synthase II: BV401_15300, BV401_18175, BV401_18200, BV401_18205, BV401_18215, BV401_18220, BV401_18225, BV401_32920, BV401_32930.
* 3-Oxostearoyl-[acp] => (3R)-3-Hydroxyoctadecanoyl-[acyl-carrier protein]. 3-Oxostearoyl-[acp] + NADPH + H+ <=> (3R)-3-Hydroxyoctadecanoyl-[acyl-carrier protein] + NADP+ (R07763, EC 1.1.1.100). Catalysed by 3-oxoacyl-[acyl-carrier protein] reductase: BV401_00610, BV401_02785, BV401_05490, BV401_06540, BV401_06990, BV401_09875, BV401_12295, BV401_12430, BV401_17100, BV401_17475, BV401_17990, BV401_18150, BV401_27220, BV401_32965, BV401_39375.
* (3R)-3-Hydroxyoctadecanoyl-[acyl-carrier protein] => (2E)-Octadecenoyl-[acp]. (3R)-3-Hydroxyoctadecanoyl-[acyl-carrier protein] <=> (2E)-Octadecenoyl-[acp] + H2O (R07764, EC 2.3.1.-, 4.2.1.-). Catalysed by 3-hydroxyacyl-[acyl-carrier-protein] dehydratase: BV401_18155, BV401_18160, BV401_32955, BV401_32960.
* (2E)-Octadecenoyl-[acp] => Octadecanoyl-[acyl-carrier protein]. (2E)-Octadecenoyl-[acp] + NADH + H+ <=> Octadecanoyl-[acyl-carrier protein] + NAD+ (R07765, EC 1.3.1.9). Catalysed by enoyl-[acyl-carrier protein] reductase II: BV401_07990.
* Links Octadecanoyl-[acyl-carrier protein] and Oleoyl-[acyl-carrier protein]. Octadecanoyl-[acyl-carrier protein] + 2 Reduced ferredoxin + Oxygen + 2 H+ <=> Oleoyl-[acyl-carrier protein] + 2 Oxidized ferredoxin + 2 H2O (R03370, EC 1.14.19.2). Catalysed by acyl-[acyl-carrier protein] desaturase: BV401_16800.
* Links Stearoyl-CoA and Oleoyl-CoA. Stearoyl-CoA + 2 Ferrocytochrome b5 + Oxygen + 2 H+ <=> Oleoyl-CoA + 2 Ferricytochrome b5 + 2 H2O (R02222, EC 1.14.19.1). Catalysed by stearoyl-CoA desaturase (Delta-9 desaturase): BV401_27580.

Name of this pathway: Fatty acid metabolism - Streptomyces malaysiensis subsp. malaysiensis CGMCC0516
KEGG pathway sauo01212
Class: Pathway map

## Modules complete in this genome
* beta-Oxidation, acyl-CoA synthesis (M00086)
* Fatty acid biosynthesis, elongation (M00083)
* beta-Oxidation (M00087)
